sulfolactate degradation III in an organism or community that the file does not name
Subsystem of GCA_001025215.1 (dienerlab/2026_strain_course), a genome-scale metabolic model of an organism or community that the file does not name. It holds 7 reactions and 2 genes.

reaction | equation | compartment | EC | gene rule | PMID
rxn00260_c0: L-Aspartate:2-oxoglutarate aminotransferase | 2-Oxoglutarate + L-Aspartate <-> L-Glutamate + Oxaloacetate | cytosol | 2.6.1.1, 2.6.1.57, 2.6.1.27 | AP012330_1_197 or AP012330_1_247 | -
rxn00493_c0: L-Phenylalanine:2-oxoglutarate aminotransferase | 2-Oxoglutarate + L-Phenylalanine <-> L-Glutamate + Phenylpyruvate | cytosol | 2.6.1.1, 2.6.1.57, 2.6.1.27 | AP012330_1_197 or AP012330_1_247 | -
rxn00527_c0: L-Tyrosine:2-oxoglutarate aminotransferase | 2-Oxoglutarate + L-Tyrosine <-> L-Glutamate + p-hydroxyphenylpyruvate | cytosol | 2.6.1.1, 2.6.1.57, 2.6.1.27 | AP012330_1_197 or AP012330_1_247 | -
rxn00647_c0: L-Cysteine:2-oxoglutarate aminotransferase | 2-Oxoglutarate + L-Cysteine <-> L-Glutamate + Mercaptopyruvate | cytosol | 2.6.1.1, 2.6.1.57, 2.6.1.27 | AP012330_1_197 or AP012330_1_247 | -
rxn01757_c0: L-Cysteate:2-oxoglutarate aminotransferase | 2-Oxoglutarate + L-Cysteate <-> L-Glutamate + 3-Sulfopyruvate | cytosol | 2.6.1.1, 2.6.1.57, 2.6.1.27 | AP012330_1_197 or AP012330_1_247 | -
rxn01906_c0: 3-Sulfino-L-alanine:2-oxoglutarate aminotransferase | 2-Oxoglutarate + 3-Sulfinoalanine <-> L-Glutamate + 3-Sulfinopyruvate | cytosol | 2.6.1.1, 2.6.1.57, 2.6.1.27 | AP012330_1_197 or AP012330_1_247 | -
rxn15507_c0: L-erythro-4-Hydroxyglutamate:2-oxoglutarate aminotransferase | 2-Oxoglutarate + (2S,4R)-2-amino-4-hydroxypentanedioate <-> L-Glutamate + (2R)-2-hydroxy-4-oxopentanedioate | cytosol | 2.6.1.1, 2.6.1.57, 2.6.1.27 | AP012330_1_197 or AP012330_1_247 | -

Genes: AP012330_1_197, AP012330_1_247